One subsystem of SRR9219985.asm1 (Gibbons-Lab/2021_microbiome_course_data), a genome-scale metabolic model of an organism or community that the file does not name: 406 reactions and 340 genes (part 3 of 3).
The model file names no subsystems; reactions are grouped by the subsystem or pathway that their identifiers have in BiGG, VMH, KEGG or MetaCyc, so a group may be only a fragment of its pathway.

reaction | equation | compartment | EC | gene rule | PMID
Pantothenate sodium symporter (periplasm) | Sodium [periplasm] + (R)-Pantothenate [periplasm] -> Sodium [cytosol] + (R)-Pantothenate [cytosol] | several | - | k141_239_18 | -
Propanal transport via channel (periplasm) | Propanal [cytosol] <-> Propanal [periplasm] | several | - | - | -
H+/Propionate symporter (periplasm) | H+ [periplasm] + Propionate (n-C3:0) [periplasm] -> H+ [cytosol] + Propionate (n-C3:0) [cytosol] | several | - | k141_215_57 | -
Na+/Propionate symporter (periplasm) | Sodium [periplasm] + Propionate (n-C3:0) [periplasm] -> Sodium [cytosol] + Propionate (n-C3:0) [cytosol] | several | - | k141_215_57 or k141_276_138 | -
3-phenylpropionate transport via proton symport, reversible (periplasm) | H+ [periplasm] + Phenylpropanoate [periplasm] -> H+ [cytosol] + Phenylpropanoate [cytosol] | several | - | k141_260_33 | -
L-Prolinylglycine (Pro-Gly) transport via ABC system (periplasm) | ATP [cytosol] + H2O [cytosol] + L-Prolinylglycine [periplasm] -> ADP [cytosol] + H+ [cytosol] + Phosphate [cytosol] + L-Prolinylglycine [cytosol] | several | - | k141_232_4 and k141_232_5 and k141_232_6 and k141_232_7 and k141_232_9 | -
L-proline transport via ABC system (periplasm) | ATP [cytosol] + H2O [cytosol] + L-Proline [periplasm] -> ADP [cytosol] + H+ [cytosol] + Phosphate [cytosol] + L-Proline [cytosol] | several | - | k141_57_7 or (k141_103_10 and k141_103_11) or (k141_57_5 and k141_57_6 and k141_57_7) or (k141_132_23 and k141_144_116 and k141_144_117 and k141_144_118) or (k141_239_2 and k141_239_3 and k141_239_5 and k141_239_6) | -
L-proline reversible transport via proton symport (periplasm) | H+ [periplasm] + L-Proline [periplasm] -> H+ [cytosol] + L-Proline [cytosol] | several | - | k141_132_91 or k141_215_11 | -
Na+/Proline-L symporter (periplasm) | Sodium [periplasm] + L-Proline [periplasm] -> Sodium [cytosol] + L-Proline [cytosol] | several | - | k141_276_138 | -
Pseudouridine transport via permease | Pseudouridine [periplasm] -> Pseudouridine [cytosol] | several | - | k141_278_90 | -
Putrescine transport via ABC system (periplasm) | ATP [cytosol] + H2O [cytosol] + Putrescine [periplasm] -> ADP [cytosol] + H+ [cytosol] + Phosphate [cytosol] + Putrescine [cytosol] | several | 3.6.3.31 | k141_144_111 or (k141_269_86 and k141_269_87) or (k141_59_32 and k141_59_33) or (k141_59_32 and k141_59_33 and k141_59_35) or (k141_269_85 and k141_269_86 and k141_269_87 and k141_269_88) or (k141_276_33 and k141_276_34 and k141_276_35 and k141_276_36) or (k141_59_32 and k141_59_33 and k141_59_34 and k141_59_35) | -
Putrescine/ornithine antiporter (periplasm) | Ornithine [cytosol] + Putrescine [periplasm] <-> Ornithine [periplasm] + Putrescine [cytosol] | several | - | k141_251_119 | -
Arginine/ornithine antiporter (periplasm) | L-Arginine [periplasm] + Ornithine [cytosol] <-> L-Arginine [cytosol] + Ornithine [periplasm] | several | - | k141_177_15 | -
Arginine/agmatine antiport (periplasm) | Agmatine [cytosol] + L-Arginine [periplasm] <-> Agmatine [periplasm] + L-Arginine [cytosol] | several | - | k141_215_6 | -
L-arginine transport out via proton antiport (cytoplasm to periplasm) | L-Arginine [cytosol] + H+ [periplasm] -> L-Arginine [periplasm] + H+ [cytosol] | several | - | k141_71_41 | -
L-arginine transport via ABC system (periplasm) | L-Arginine [periplasm] + ATP [cytosol] + H2O [cytosol] -> ADP [cytosol] + L-Arginine [cytosol] + H+ [cytosol] + Phosphate [cytosol] | several | 3.6.3.21 | (k141_210_296 and k141_239_2) or (k141_42_61 and k141_42_62 and k141_42_63) or (k141_239_2 and k141_239_3 and k141_239_5 and k141_239_6) or (k141_269_92 and k141_269_93 and k141_269_94 and k141_269_95) or (k141_42_61 and k141_42_62 and k141_42_63 and k141_42_65) or (k141_269_91 and k141_269_92 and k141_269_93 and k141_269_94 and k141_269_95) | -
L lysine transport in via proton symport  periplasm | L-Arginine [periplasm] + H+ [periplasm] -> L-Arginine [cytosol] + H+ [cytosol] | several | - | k141_278_98 | -
Ornithine transport via ABC system (periplasm) | ATP [cytosol] + H2O [cytosol] + Ornithine [periplasm] -> ADP [cytosol] + H+ [cytosol] + Ornithine [cytosol] + Phosphate [cytosol] | several | 3.6.3.21 | (k141_42_61 and k141_42_62 and k141_42_63) or (k141_269_91 and k141_42_61 and k141_42_62 and k141_42_63) or (k141_42_61 and k141_42_62 and k141_42_63 and k141_42_65) | -
Putrescine transport in via proton symport | H+ [periplasm] + Putrescine [periplasm] -> H+ [cytosol] + Putrescine [cytosol] | several | - | k141_12_52 or k141_13_5 or k141_251_119 | -
Pyridoxamine import | Pyridoxamine [periplasm] -> Pyridoxamine [cytosol] | several | - | - | -
Pyridoxine import | Pyridoxine [periplasm] -> Pyridoxine [cytosol] | several | - | - | -
Pyridoxal import | Pyridoxal [periplasm] -> Pyridoxal [cytosol] | several | - | - | -
Pyruvate reversible transport via proton symport (periplasm) | H+ [periplasm] + Pyruvate [periplasm] -> H+ [cytosol] + Pyruvate [cytosol] | several | - | k141_215_57 | -
Pyruvate transport via sodium symport | Sodium [periplasm] + Pyruvate [periplasm] -> Sodium [cytosol] + Pyruvate [cytosol] | several | - | k141_215_57 | -
P methyltoluene passive diffusion | P-methyltoluene [periplasm] -> P-methyltoluene [cytosol] | several | - | - | -
Quinateproton symport transport | H+ [periplasm] + Quinate [periplasm] -> H+ [cytosol] + Quinate [cytosol] | several | - | k141_69_21 | -
D-ribose transport via ABC system (periplasm) | ATP [cytosol] + H2O [cytosol] + D-Ribose [periplasm] -> ADP [cytosol] + H+ [cytosol] + Phosphate [cytosol] + D-Ribose [cytosol] | several | 3.6.3.17 | k141_278_106 or (k141_147_2 and k141_147_3 and k141_147_4) or (k141_147_4 and k141_147_5 and k141_260_44) or (k141_215_34 and k141_215_35 and k141_215_36) or (k141_54_100 and k141_54_97 and k141_54_99) or (k141_54_97 and k141_54_98 and k141_54_99) or (k141_147_2 and k141_147_3 and k141_147_4 and k141_147_5) or (k141_54_100 and k141_54_97 and k141_54_98 and k141_54_99) | -
L-rhamnose transport via proton symport (periplasm) | H+ [periplasm] + L-Rhamnose [periplasm] -> H+ [cytosol] + L-Rhamnose [cytosol] | several | - | k141_109_39 | -
Salmochelin S4 transport via ABC system periplasm | ATP [cytosol] + H2O [cytosol] + Salmochelin-S4 [cytosol] -> ADP [cytosol] + H+ [cytosol] + Phosphate [cytosol] + Salmochelin-S4 [periplasm] | several | - | k141_0_6 or k141_48_44 | -
Shikimate transport in via proton symport (periplasm) | H+ [periplasm] + Shikimate [periplasm] -> H+ [cytosol] + Shikimate [cytosol] | several | - | k141_232_134 or k141_69_21 | -
Sulfite transport via ABC system (periplasm) | ATP [cytosol] + H2O [cytosol] + Sulfite [periplasm] -> ADP [cytosol] + H+ [cytosol] + Phosphate [cytosol] + Sulfite [cytosol] | several | - | k141_109_49 and k141_70_81 and k141_70_82 and k141_70_83 | -
Sulfate transport via sodium symport | Sodium [periplasm] + Sulfate [periplasm] -> Sodium [cytosol] + Sulfate [cytosol] | several | - | k141_42_45 | -
Sulfoacetate transport via ABC system (periplasm) | ATP [cytosol] + H2O [cytosol] + Sulfoacetate [periplasm] -> ADP [cytosol] + H+ [cytosol] + Phosphate [cytosol] + Sulfoacetate [cytosol] | several | - | k141_0_28 or k141_132_60 or (k141_0_25 and k141_0_28) or (k141_0_26 and k141_132_60) or (k141_0_25 and k141_0_26 and k141_0_28) or (k141_132_59 and k141_132_60 and k141_132_61) | -
D-tartrate transport via proton symport (3 H) (periplasm) | 3 H+ [periplasm] + D-tartrate [periplasm] -> 3 H+ [cytosol] + D-tartrate [cytosol] | several | - | k141_49_4 | -
Taurine transport via ABC system (periplasm) | ATP [cytosol] + H2O [cytosol] + Taurine [periplasm] -> ADP [cytosol] + H+ [cytosol] + Phosphate [cytosol] + Taurine [cytosol] | several | 3.6.3.36 | k141_132_60 or (k141_0_26 and k141_132_60) or (k141_0_25 and k141_0_26 and k141_0_28) or (k141_132_59 and k141_132_60 and k141_132_61) | -
Thiocyanate transport via diffusion  periplasm to periplasm | Thiocyanate [periplasm] <-> Thiocyanate [cytosol] | several | - | none (spontaneous) | -
Thymidine transport in via proton symport (periplasm) | H+ [periplasm] + Thymidine [periplasm] -> H+ [cytosol] + Thymidine [cytosol] | several | - | k141_37_29 or k141_38_10 | -
Thiamine transport via ABC system (periplasm) | ATP [cytosol] + H2O [cytosol] + Thiamin [periplasm] -> ADP [cytosol] + H+ [cytosol] + Phosphate [cytosol] + Thiamin [cytosol] | several | - | k141_149_184 and k141_149_185 and k141_149_186 | -
Thymine transport out via proton antiport  periplasm | H+ [periplasm] + Thymine [periplasm] -> H+ [cytosol] + Thymine [cytosol] | several | - | k141_56_21 | -
Trinitrotoluene transport via diffusion  periplasm to cytosol  irreversible | 2 4 6 Trinitrotoluene [periplasm] -> 2 4 6 Trinitrotoluene [cytosol] | several | - | - | -
Tetracycline transport | H+ [periplasm] + Tetracycline [periplasm] -> H+ [cytosol] + Tetracycline [cytosol] | several | - | - | -
Uric acid transporter | H+ [periplasm] + Urate [periplasm] -> H+ [cytosol] + Urate [cytosol] | several | - | k141_71_74 | -
Uracil transport in via proton symport (periplasm) | H+ [periplasm] + Uracil [periplasm] -> H+ [cytosol] + Uracil [cytosol] | several | - | k141_232_121 or k141_276_147 or k141_70_13 or k141_71_74 | -
Urea transport via facilitate diffusion (periplasm) | Urea [periplasm] <-> Urea [cytosol] | several | - | k141_109_59 | -
Uridine transport in via proton symport (periplasm) | H+ [periplasm] + Uridine [periplasm] -> H+ [cytosol] + Uridine [cytosol] | several | - | k141_37_29 or k141_38_10 | -
Xanthine transport in via proton symport (periplasm) | H+ [periplasm] + Xanthine [periplasm] -> H+ [cytosol] + Xanthine [cytosol] | several | - | k141_232_121 or k141_70_13 or k141_71_74 or k141_71_79 | -
Xanthosine transport via proton symport (periplasm) | H+ [periplasm] + Xanthosine [periplasm] -> H+ [cytosol] + Xanthosine [cytosol] | several | - | k141_70_101 | -
L-xylulose transport in via proton symport (periplasm) | H+ [periplasm] + L-Xylulose [periplasm] -> H+ [cytosol] + L-Xylulose [cytosol] | several | - | k141_232_42 and k141_232_43 and k141_232_44 | -
D-xylose transport via ABC system (periplasm) | ATP [cytosol] + H2O [cytosol] + D-Xylose [periplasm] -> ADP [cytosol] + H+ [cytosol] + Phosphate [cytosol] + D-Xylose [cytosol] | several | - | k141_232_31 and k141_232_32 and k141_232_33 | -
D-xylose transport in via proton symport (periplasm) | H+ [periplasm] + D-Xylose [periplasm] -> H+ [cytosol] + D-Xylose [cytosol] | several | - | k141_189_26 or k141_232_132 or k141_71_17 | -
4-hydroxybenzoate transport out via antiporter | 4-Hydroxybenzoate [cytosol] + H+ [periplasm] -> 4-Hydroxybenzoate [periplasm] + H+ [cytosol] | several | - | k141_239_41 and k141_239_42 | -
UHBZ1t LPAREN pp RPAREN | 4-Hydroxybenzoate [periplasm] + H+ [periplasm] -> 4-Hydroxybenzoate [cytosol] + H+ [cytosol] | several | - | k141_132_51 | -
Autoinducer-2 ABC transporter | ATP [cytosol] + H2O [cytosol] + (2R,4S)-2-methyl-2,3,3,4-tetrahydroxytetrahydrofuran [periplasm] -> ADP [cytosol] + H+ [cytosol] + (2R,4S)-2-methyl-2,3,3,4-tetrahydroxytetrahydrofuran [cytosol] + Phosphate [cytosol] | several | - | k141_190_41 and k141_190_42 and k141_190_43 and k141_190_44 | -
Quorum signal AI-2 exporter | (2R,4S)-2-methyl-2,3,3,4-tetrahydroxytetrahydrofuran [cytosol] -> (2R,4S)-2-methyl-2,3,3,4-tetrahydroxytetrahydrofuran [periplasm] | several | - | k141_177_19 | -
L-alanine transport via ABC system (periplasm) | L-Alanine [periplasm] + ATP [cytosol] + H2O [cytosol] -> ADP [cytosol] + L-Alanine [cytosol] + H+ [cytosol] + Phosphate [cytosol] | several | - | (k141_132_23 and k141_144_116 and k141_144_117 and k141_144_118) or (k141_144_116 and k141_144_117 and k141_144_118 and k141_144_119 and k141_144_120) or (k141_144_116 and k141_144_117 and k141_144_118 and k141_144_119 and k141_144_122) | -
L-alanine export via facilited diffusion | L-Alanine [cytosol] -> L-Alanine [periplasm] | several | - | k141_57_16 | -
L-alanine transport in via proton symport (periplasm) | L-Alanine [periplasm] + H+ [periplasm] -> L-Alanine [cytosol] + H+ [cytosol] | several | - | k141_125_32 or k141_49_12 or k141_54_78 | -
L-alanine transport in via sodium symport (periplasm) | L-Alanine [periplasm] + Sodium [periplasm] -> L-Alanine [cytosol] + Sodium [cytosol] | several | - | k141_149_121 | -
L-arabinose transport via ABC system (periplasm) | L-Arabinose [periplasm] + ATP [cytosol] + H2O [cytosol] -> ADP [cytosol] + L-Arabinose [cytosol] + H+ [cytosol] + Phosphate [cytosol] | several | 3.6.3.17 | k141_210_280 and k141_210_281 and k141_210_282 | -
L-arabinose transport via proton antiport (periplasm) | L-Arabinose [cytosol] + H+ [periplasm] -> L-Arabinose [periplasm] + H+ [cytosol] | several | - | k141_163_4 | -
L-arabinose transport via proton symport (periplasm) | L-Arabinose [periplasm] + H+ [periplasm] -> L-Arabinose [cytosol] + H+ [cytosol] | several | - | k141_189_26 | -
Lysine/Cadaverine antiporter (periplasm) | 1,5-Diaminopentane [cytosol] + H+ [periplasm] + L-Lysine [periplasm] -> 1,5-Diaminopentane [periplasm] + H+ [cytosol] + L-Lysine [cytosol] | several | - | k141_49_14 | -
L-lysine transport out via proton antiport (cytoplasm to periplasm) | H+ [periplasm] + L-Lysine [cytosol] -> H+ [cytosol] + L-Lysine [periplasm] | several | - | k141_269_107 or k141_71_41 | -
L-lysine transport via ABC system (periplasm) | ATP [cytosol] + H2O [cytosol] + L-Lysine [periplasm] -> ADP [cytosol] + H+ [cytosol] + L-Lysine [cytosol] + Phosphate [cytosol] | several | 3.6.3.21 | (k141_210_296 and k141_239_2) or (k141_42_61 and k141_42_62 and k141_42_63) or (k141_239_2 and k141_269_92 and k141_42_63 and k141_42_65) or (k141_269_91 and k141_42_61 and k141_42_62 and k141_42_63) or (k141_42_61 and k141_42_62 and k141_42_63 and k141_42_65) | -
L-lysine transport in via proton symport (periplasm) | H+ [periplasm] + L-Lysine [periplasm] -> H+ [cytosol] + L-Lysine [cytosol] | several | - | k141_278_98 | -
Cadmium (Cd+2) transport out via proton antiport (periplasm) | Cadmium [cytosol] + H+ [periplasm] + Potassium [periplasm] -> Cadmium [periplasm] + H+ [cytosol] + Potassium [cytosol] | several | - | k141_251_189 or k141_251_21 or (k141_109_46 and k141_251_21) | -
Ammonium transport out via K+ antiport (periplasm) | Potassium [cytosol] + Ammonium [periplasm] -> Potassium [periplasm] + Ammonium [cytosol] | several | - | k141_48_41 | -
Cobalt transport out via proton antiporter (periplasm) | Co2+ [cytosol] + H+ [periplasm] + Potassium [periplasm] -> Co2+ [periplasm] + H+ [cytosol] + Potassium [cytosol] | several | - | k141_251_189 or k141_251_21 or (k141_109_46 and k141_251_21) | -
Iron(II) transport out via antiport (periplasm) | Fe2+ [cytosol] + H+ [periplasm] + Potassium [periplasm] -> Fe2+ [periplasm] + H+ [cytosol] + Potassium [cytosol] | several | - | k141_251_21 or (k141_109_46 and k141_251_21) | -
Iron (II) transport via ABC system (GTP) (periplasm) | Fe2+ [periplasm] + GTP [cytosol] + H2O [cytosol] -> Fe2+ [cytosol] + GDP [cytosol] + H+ [cytosol] + Phosphate [cytosol] | several | - | k141_144_69 | -
H+/K+ gastric/non-gastric P-ATPase and ABC ATPase (periplasm) | ATP [cytosol] + H2O [cytosol] + Potassium [periplasm] -> ADP [cytosol] + H+ [periplasm] + Potassium [cytosol] + Phosphate [cytosol] | several | 3.6.3.10, 3.6.3.12 | k141_251_124 and k141_251_125 and k141_251_126 | -
Nickel transport out via antiport (periplasm) | H+ [periplasm] + Potassium [periplasm] + Nickel [cytosol] -> H+ [cytosol] + Potassium [cytosol] + Nickel [periplasm] | several | - | k141_251_189 or k141_251_21 or (k141_109_46 and k141_251_21) | -
Zinc transport out via antiport (periplasm) | H+ [periplasm] + Potassium [periplasm] + Zinc [cytosol] -> H+ [cytosol] + Potassium [cytosol] + Zinc [periplasm] | several | - | k141_251_189 or k141_251_21 or (k141_109_46 and k141_251_21) | -
Choline transport via ABC system (periplasm) | ATP [cytosol] + Choline [periplasm] + H2O [cytosol] -> ADP [cytosol] + Choline [cytosol] + H+ [cytosol] + Phosphate [cytosol] | several | - | (k141_103_10 and k141_103_11) or (k141_57_6 and k141_57_7) or (k141_103_10 and k141_103_11 and k141_103_9) or (k141_103_10 and k141_103_11 and k141_103_8 and k141_103_9) | -
Choline transport via proton antiport (periplasm) | Choline [cytosol] + H+ [periplasm] -> Choline [periplasm] + H+ [cytosol] | several | - | k141_93_19 | -
Choline transport via proton symport (periplasm) | Choline [periplasm] + H+ [periplasm] -> Choline [cytosol] + H+ [cytosol] | several | - | k141_132_9 or k141_210_185 | -
Choline  sodium cotransport | Choline [periplasm] + Sodium [periplasm] -> Choline [cytosol] + Sodium [cytosol] | several | - | k141_255_3 | -
D-carnitine transport via ABC system (periplasm) | ATP [cytosol] + D-Carnitine [periplasm] + H2O [cytosol] -> ADP [cytosol] + D-Carnitine [cytosol] + H+ [cytosol] + Phosphate [cytosol] | several | - | k141_57_5 and k141_57_6 and k141_57_7 | -
L-carnitine/D-carnitine antiporter (periplasm) | D-Carnitine [cytosol] + L-Carnitine [periplasm] -> D-Carnitine [periplasm] + L-Carnitine [cytosol] | several | - | k141_149_156 | -
D-carnitine outward transport (H+ antiport) | D-Carnitine [periplasm] + H+ [periplasm] -> D-Carnitine [cytosol] + H+ [cytosol] | several | - | k141_215_11 | -
Chromate transport via ABC system (periplasm) | ATP [cytosol] + Chromate [periplasm] + H2O [cytosol] -> ADP [cytosol] + Chromate [cytosol] + H+ [cytosol] + Phosphate [cytosol] | several | - | k141_109_49 and k141_70_81 and k141_70_82 and k141_70_83 | -
Chromate transport out via proton antiport (cytoplasm to periplasm) | Chromate [cytosol] + H+ [periplasm] -> Chromate [periplasm] + H+ [cytosol] | several | - | - | -
L-cysteine export via ABC system (cytoplasm to periplasm) | ATP [cytosol] + L-Cysteine [cytosol] + H2O [cytosol] -> ADP [cytosol] + L-Cysteine [periplasm] + H+ [cytosol] + Phosphate [cytosol] | several | 3.6.3.21 | k141_65_22 and k141_65_23 | -
L-cysteine uptake via ABC system (periplasm) | ATP [cytosol] + L-Cysteine [periplasm] + H2O [cytosol] -> ADP [cytosol] + L-Cysteine [cytosol] + H+ [cytosol] + Phosphate [cytosol] | several | 3.6.3.21 | k141_210_295 and k141_210_296 and k141_210_298 | -
L-cysteine export via facilitated transport | L-Cysteine [cytosol] -> L-Cysteine [periplasm] | several | - | k141_163_15 or k141_24_10 | -
D-arabinose transport via ABC system (periplasm) | D Arabinose [periplasm] + ATP [cytosol] + H2O [cytosol] -> ADP [cytosol] + D Arabinose [cytosol] + H+ [cytosol] + Phosphate [cytosol] | several | - | k141_210_280 and k141_210_281 and k141_210_282 | -
D-arabinose transport via proton antiport (periplasm) | D Arabinose [cytosol] + H+ [periplasm] -> D Arabinose [periplasm] + H+ [cytosol] | several | - | k141_163_4 | -
D-arabinose transport via proton symport (periplasm) | D Arabinose [periplasm] + H+ [periplasm] -> D Arabinose [cytosol] + H+ [cytosol] | several | - | k141_189_26 | -
Formate transport via proton symport (uptake only, periplasm) | Formate [periplasm] + H+ [periplasm] -> Formate [cytosol] + H+ [cytosol] | several | - | k141_42_103 or k141_65_5 or k141_70_18 | -
Formate transport via diffusion (cytoplasm to periplasm) | Formate [cytosol] -> Formate [periplasm] | several | - | k141_65_5 or k141_70_18 | -
Oxalate:Formate antiporter (periplasm) | Formate [cytosol] + Oxalate [periplasm] <-> Formate [periplasm] + Oxalate [cytosol] | several | - | k141_232_11 | -
Glycine betaine transport via ABC system (periplasm) | ATP [cytosol] + Glycine betaine [periplasm] + H2O [cytosol] -> ADP [cytosol] + Glycine betaine [cytosol] + H+ [cytosol] + Phosphate [cytosol] | several | - | (k141_103_10 and k141_103_11) or (k141_57_6 and k141_57_7) or (k141_103_10 and k141_103_11 and k141_103_9) or (k141_57_5 and k141_57_6 and k141_57_7) or (k141_103_10 and k141_103_11 and k141_103_8 and k141_103_9) | -
Glycine betaine transport via proton antiport (periplasm) | Glycine betaine [cytosol] + H+ [periplasm] -> Glycine betaine [periplasm] + H+ [cytosol] | several | - | k141_93_19 | -
Glycine betaine transport via proton symport (periplasm) | Glycine betaine [periplasm] + H+ [periplasm] -> Glycine betaine [cytosol] + H+ [cytosol] | several | - | k141_210_185 or k141_215_11 | -
Betaine transport  sodium symport | Glycine betaine [periplasm] + Sodium [periplasm] -> Glycine betaine [cytosol] + Sodium [cytosol] | several | - | k141_255_3 | -
Glycine transport in via proton symport (periplasm) | Glycine [periplasm] + H+ [periplasm] -> Glycine [cytosol] + H+ [cytosol] | several | - | k141_125_32 or k141_210_185 or k141_54_78 | -
Glycine transport via facillitated diffusion | Glycine [cytosol] <-> Glycine [periplasm] | several | - | k141_109_59 | -
Glycine transport in via sodium symport (periplasm) | Glycine [periplasm] + Sodium [periplasm] -> Glycine [cytosol] + Sodium [cytosol] | several | - | k141_149_121 | -
Guanosine transport in via proton symport (periplasm) | Guanosine [periplasm] + H+ [periplasm] -> Guanosine [cytosol] + H+ [cytosol] | several | - | k141_38_10 | -
Guanosine transport out via proton antiport (periplasm) | Guanosine [cytosol] + H+ [periplasm] -> Guanosine [periplasm] + H+ [cytosol] | several | - | k141_242_42 | -
Glutathione export via ABC system (cytoplasm to periplasm) | ATP [cytosol] + Reduced glutathione [cytosol] + H2O [cytosol] -> ADP [cytosol] + Reduced glutathione [periplasm] + H+ [cytosol] + Phosphate [cytosol] | several | - | k141_48_43 or (k141_65_22 and k141_65_23) | -
Reduced glutathione via ABC system (periplasm) | ATP [cytosol] + Reduced glutathione [periplasm] + H2O [cytosol] -> ADP [cytosol] + Reduced glutathione [cytosol] + H+ [cytosol] + Phosphate [cytosol] | several | - | k141_269_58 and k141_269_59 and k141_269_60 and k141_269_61 | -
L-isoleucine transport via ABC system (periplasm) | ATP [cytosol] + H2O [cytosol] + L-Isoleucine [periplasm] -> ADP [cytosol] + H+ [cytosol] + L-Isoleucine [cytosol] + Phosphate [cytosol] | several | - | (k141_144_116 and k141_144_117 and k141_144_118 and k141_144_122) or (k141_239_2 and k141_239_3 and k141_239_5 and k141_239_6) or (k141_144_116 and k141_144_117 and k141_144_118 and k141_144_119 and k141_144_120) or (k141_144_116 and k141_144_117 and k141_144_118 and k141_144_119 and k141_144_122) | -
L-isoleucine transport out via proton antiport (periplasm) | H+ [periplasm] + L-Isoleucine [cytosol] -> H+ [cytosol] + L-Isoleucine [periplasm] | several | - | k141_54_8 | -
L-isoleucine reversible transport via proton symport (periplasm) | H+ [periplasm] + L-Isoleucine [periplasm] -> H+ [cytosol] + L-Isoleucine [cytosol] | several | - | k141_132_90 | -
Inosine transport in via proton symport (periplasm) | H+ [periplasm] + Inosine [periplasm] -> H+ [cytosol] + Inosine [cytosol] | several | - | k141_37_29 or k141_38_10 or k141_70_101 | -
Inosine transport out via proton antiport (perisplasm) | H+ [periplasm] + Inosine [cytosol] -> H+ [cytosol] + Inosine [periplasm] | several | - | k141_242_42 | -
Lactose transport via proton aniport (periplasm) | H+ [periplasm] + Lactose [cytosol] -> H+ [cytosol] + Lactose [periplasm] | several | - | k141_163_4 or k141_278_84 | -
Lactose transport via proton symport (periplasm) | H+ [periplasm] + Lactose [periplasm] -> H+ [cytosol] + Lactose [cytosol] | several | - | k141_132_41 | -
L-leucine transport via ABC system (periplasm) | ATP [cytosol] + H2O [cytosol] + L-Leucine [periplasm] -> ADP [cytosol] + H+ [cytosol] + L-Leucine [cytosol] + Phosphate [cytosol] | several | - | (k141_132_23 and k141_144_116 and k141_144_117 and k141_144_118) or (k141_144_116 and k141_144_117 and k141_144_118 and k141_144_119) or (k141_144_116 and k141_144_117 and k141_144_118 and k141_144_122) or (k141_239_2 and k141_239_3 and k141_239_5 and k141_239_6) or (k141_144_116 and k141_144_117 and k141_144_118 and k141_144_119 and k141_144_120) or (k141_144_116 and k141_144_117 and k141_144_118 and k141_144_119 and k141_144_122) | -
L-leucine transport out via proton antiport (periplasm) | H+ [periplasm] + L-Leucine [cytosol] -> H+ [cytosol] + L-Leucine [periplasm] | several | - | k141_210_182 or k141_54_8 | -
L-leucine reversible transport via proton symport (periplasm) | H+ [periplasm] + L-Leucine [periplasm] -> H+ [cytosol] + L-Leucine [cytosol] | several | - | k141_132_90 | -
Melibiose transport in via symport (periplasm) | H+ [periplasm] + Melibiose [periplasm] -> H+ [cytosol] + Melibiose [cytosol] | several | - | k141_109_5 or k141_132_41 or k141_215_1 | -
Melibiose transport in via antiport (periplasm) | H+ [periplasm] + Melibiose [cytosol] -> H+ [cytosol] + Melibiose [periplasm] | several | - | k141_163_4 | -
L-methionine transport via ABC system (periplasm) | ATP [cytosol] + H2O [cytosol] + L-Methionine [periplasm] -> ADP [cytosol] + H+ [cytosol] + L-Methionine [cytosol] + Phosphate [cytosol] | several | - | (k141_161_6 and k141_161_7) or (k141_161_5 and k141_161_6 and k141_161_7) or (k141_239_2 and k141_239_3 and k141_239_5 and k141_239_6) | -
L-methionine tranport out via proton antiport (periplasm) | H+ [periplasm] + L-Methionine [cytosol] -> H+ [cytosol] + L-Methionine [periplasm] | several | - | k141_210_182 or k141_54_8 | -
Manganese transport in via permease (no H+) | Manganese [cytosol] -> Manganese [periplasm] | several | - | k141_210_205 | -
Manganese (Mn+2) transport in via proton symport (periplasm) | H+ [periplasm] + Manganese [periplasm] -> H+ [cytosol] + Manganese [cytosol] | several | - | k141_37_27 or (k141_249_6 and k141_249_7 and k141_249_8) | -
Protoheme transport via ABC system  periplasm to cytosol | ATP [cytosol] + H2O [cytosol] + Protoheme [periplasm] -> ADP [cytosol] + H+ [cytosol] + Protoheme [cytosol] + Phosphate [cytosol] | several | - | k141_120_23 and k141_120_27 and k141_120_28 and k141_92_3 | -
Protoheme transport via ABC system (periplasm) | ATP [cytosol] + H2O [cytosol] + Protoheme [cytosol] -> ADP [cytosol] + H+ [cytosol] + Protoheme [periplasm] + Phosphate [cytosol] | several | 3.6.3.41 | (k141_278_55 and k141_278_56 and k141_278_57) or (k141_278_55 and k141_278_56 and k141_278_57 and k141_278_58 and k141_278_59) | -
L-phenylalanine reversible transport via proton symport (periplasm) | H+ [periplasm] + L-Phenylalanine [periplasm] -> H+ [cytosol] + L-Phenylalanine [cytosol] | several | - | k141_144_135 or k141_149_227 or k141_251_22 or k141_59_61 | -
L-phenylalanine transport out (periplasm) | L-Phenylalanine [cytosol] -> L-Phenylalanine [periplasm] | several | - | k141_59_61 | -
L-serine reversible transport via proton symport (periplasm) | H+ [periplasm] + L-Serine [periplasm] -> H+ [cytosol] + L-Serine [cytosol] | several | - | k141_169_48 or k141_189_69 | -
L-serine export via facilitated transport | L-Serine [cytosol] -> L-Serine [periplasm] | several | - | k141_163_15 | -
L-serine via sodium symport (periplasm) | Sodium [periplasm] + L-Serine [periplasm] -> Sodium [cytosol] + L-Serine [cytosol] | several | - | k141_169_19 | -
Spermidine transport via ABC system (periplasm) | ATP [cytosol] + H2O [cytosol] + Spermidine [periplasm] -> ADP [cytosol] + H+ [cytosol] + Phosphate [cytosol] + Spermidine [cytosol] | several | 3.6.3.31 | (k141_269_86 and k141_269_87) or (k141_59_32 and k141_59_33) or (k141_59_32 and k141_59_33 and k141_59_35) or (k141_276_33 and k141_276_34 and k141_276_35 and k141_276_36) or (k141_59_32 and k141_59_33 and k141_59_34 and k141_59_35) | -
Spermidine transport out via proton antiport (periplasm) | H+ [periplasm] + Spermidine [cytosol] -> H+ [cytosol] + Spermidine [periplasm] | several | - | k141_177_20 and k141_177_21 | -
L-threonine transport via ABC system (periplasm) | ATP [cytosol] + H2O [cytosol] + L-Threonine [periplasm] -> ADP [cytosol] + H+ [cytosol] + Phosphate [cytosol] + L-Threonine [cytosol] | several | - | (k141_144_116 and k141_144_117 and k141_144_118 and k141_144_119 and k141_144_120) or (k141_144_116 and k141_144_117 and k141_144_118 and k141_144_119 and k141_144_122) | -
L-threonine efflux transport via proton antiport (periplasm) | H+ [periplasm] + L-Threonine [cytosol] -> H+ [cytosol] + L-Threonine [periplasm] | several | - | k141_125_61 or k141_269_42 | -
L-threonine reversible transport via proton symport (periplasm) | H+ [periplasm] + L-Threonine [periplasm] -> H+ [cytosol] + L-Threonine [cytosol] | several | - | k141_169_48 | -
L-threonine  via sodium symport (periplasm) | Sodium [periplasm] + L-Threonine [periplasm] -> Sodium [cytosol] + L-Threonine [cytosol] | several | - | k141_169_19 | -
L-tryptophan reversible transport via proton symport (periplasm) | H+ [periplasm] + L-Tryptophan [periplasm] -> H+ [cytosol] + L-Tryptophan [cytosol] | several | - | k141_144_135 or k141_149_227 or k141_169_89 or k141_23_38 or k141_59_61 | -
L-tryptophan transport out (periplasm) | L-Tryptophan [cytosol] -> L-Tryptophan [periplasm] | several | - | k141_59_61 | -
L-tyrosine reversible transport via proton symport (periplasm) | H+ [periplasm] + L-Tyrosine [periplasm] -> H+ [cytosol] + L-Tyrosine [cytosol] | several | - | k141_144_135 or k141_149_227 or k141_210_288 or k141_251_22 or k141_59_61 | -
L-tyrosine transport out (periplasm) | L-Tyrosine [cytosol] -> L-Tyrosine [periplasm] | several | - | k141_59_61 | -
L-valine transport via ABC system (periplasm) | ATP [cytosol] + H2O [cytosol] + L-Valine [periplasm] -> ADP [cytosol] + H+ [cytosol] + Phosphate [cytosol] + L-Valine [cytosol] | several | - | (k141_144_116 and k141_144_117 and k141_144_118 and k141_144_122) or (k141_239_2 and k141_239_3 and k141_239_5 and k141_239_6) or (k141_144_116 and k141_144_117 and k141_144_118 and k141_144_119 and k141_144_120) or (k141_144_116 and k141_144_117 and k141_144_118 and k141_144_119 and k141_144_122) | -
L-valine transport out via proton antiport (periplasm) | H+ [periplasm] + L-Valine [cytosol] -> H+ [cytosol] + L-Valine [periplasm] | several | - | k141_54_8 or (k141_57_2 and k141_57_3) | -
L-valine reversible transport via proton symport (periplasm) | H+ [periplasm] + L-Valine [periplasm] -> H+ [cytosol] + L-Valine [cytosol] | several | - | k141_132_90 or (k141_57_2 and k141_57_3) | -

Subsystem: Transport, Inner Membrane